Hydrogen production in Synechocystis sp. PCC 6803
Subsystem of iSynCJ816-mmc12 (knicos/GEM-VIS), a genome-scale metabolic model of Synechocystis sp. PCC 6803. It holds 3 reactions and 5 genes.

- H+ + NADPH <-> Hydrogen + NADP+ in the cytosol. Bidirectional [NiFe] Hydrogenase (EC 1.12.1.3, 1.12.1.5), encoded by sll1220 and sll1221 and sll1223 and sll1224 and sll1226.
- Hydrogen [periplasm] <-> Hydrogen [cytosol]. release of H2 (periplasm), encoded by sll1220 and sll1221 and sll1223 and sll1224 and sll1226.
- Hydrogen [extracellular] <-> Hydrogen [periplasm]. release of H2, encoded by sll1220 and sll1221 and sll1223 and sll1224 and sll1226.